One subsystem of filtered-Reactions.tbl (DriesClose/Validation-PaRMMoSaHN), a genome-scale metabolic model of an organism or community that the file does not name: 9 reactions and 8 genes.

reaction | equation | compartment | EC | gene rule | PMID
hydrogen-carbonate:L-glutamine amido-ligase (ADP-forming, carbamate-phosphorylating) | H2O + 2 ATP + L-Glutamine + H2CO3 => Phosphate + 2 H+ + 2 ADP + L-Glutamate + Carbamoylphosphate | cytosol | 6.3.5.5, 2.7.2.9 | BCPNCO_13450 and BCPNCO_13455 | -
Acetyl-CoA:L-glutamate N-acetyltransferase | L-Glutamate + Acetyl-CoA => H+ + CoA + N-Acetyl-L-glutamate | cytosol | 2.3.1.1 | BCPNCO_12240 or BCPNCO_15425 | -
ATP:N-acetyl-L-glutamate 5-phosphotransferase | ATP + N-Acetyl-L-glutamate <=> ADP + n-acetylglutamyl-phosphate | cytosol | 2.7.2.8 | BCPNCO_12230 | -
N-acetyl-L-glutamate-5-semialdehyde:NADP+ 5-oxidoreductase (phosphrylating) | Phosphate + NADP + 2-Acetamido-5-oxopentanoate <=> H+ + NADPH + n-acetylglutamyl-phosphate | cytosol | 1.2.1.38 | BCPNCO_12235 | -
N2-Acetyl-L-ornithine:L-glutamate N-acetyltransferase | L-Glutamate + N-Acetylornithine => N-Acetyl-L-glutamate + Ornithine | cytosol | 2.3.1.35 | BCPNCO_12240 or BCPNCO_15425 | -
Carbamoyl-phosphate:L-ornithine carbamoyltransferase | Carbamoylphosphate + Ornithine => Phosphate + H+ + Citrulline | cytosol | 2.1.3.3 | - | -
L-Citrulline:L-aspartate ligase (AMP-forming) | ATP + L-Aspartate + Citrulline => PPi + 2 H+ + AMP + L-Argininosuccinate | cytosol | 6.3.4.5 | BCPNCO_05150 | -
2-(Nomega-L-arginino)succinate arginine-lyase (fumarate-forming) | L-Argininosuccinate <=> Fumarate + L-Arginine | cytosol | 4.3.2.1 | BCPNCO_05155 | -
rxn07456 | NH3 + 2 ATP + H2CO3 => Phosphate + 2 H+ + 2 ADP + Carbamoylphosphate | cytosol | 6.3.5.5, 2.7.2.9 | BCPNCO_13450 and BCPNCO_13455 | -

Genes: BCPNCO_12240, BCPNCO_15425, BCPNCO_13450, BCPNCO_13455, BCPNCO_05155, BCPNCO_05150, BCPNCO_12230, BCPNCO_12235

Subsystem: L-arginine biosynthesis II (acetyl cycle)